One subsystem of workspaceTestingODEs20thAug (franciscozorrilla/Chalmers-iGEM2018), a genome-scale metabolic model of an organism or community that the file does not name: 24 reactions.

1. HMR_0010, EC 3.1.1.23
   1-acylglycerol-VLDL pool + H2O <-> fatty acid-LD-TG1 pool + glycerol  (cytosol)

2. HMR_0031
   0.19 1,2-diacylglycerol-LD-TAG pool + 0.0014 1-acyl-PE pool + 0.0024 1-radyl-2-acyl-sn-glycero-3-phosphocholine + 0.0006 2-lysolecithin pool + 0.005 cholesterol + 0.34 cholesterol-ester pool + 0.005 fatty acid-LD-TG1 pool + 0.0008 O-1-alk-1-enyl-2-acyl-sn-glycero-3-phosphoethanolamine + 0.0092 PC-LD pool + 0.0034 PE-LD pool + 0.0016 PI pool + 0.0002 PS-LD pool + 0.0004 SM pool + 0.44 TAG-LD pool <-> lipid droplet  (cytosol)

3. HMR_0032
   lipid droplet <-> 0.19 1,2-diacylglycerol-LD-TAG pool + 0.0014 1-acyl-PE pool + 0.0024 1-radyl-2-acyl-sn-glycero-3-phosphocholine + 0.0006 2-lysolecithin pool + 0.005 cholesterol + 0.34 cholesterol-ester pool + 0.005 fatty acid-LD-TG1 pool + 0.0008 O-1-alk-1-enyl-2-acyl-sn-glycero-3-phosphoethanolamine + 0.0092 PC-LD pool + 0.0034 PE-LD pool + 0.0016 PI pool + 0.0002 PS-LD pool + 0.0004 SM pool + 0.44 TAG-LD pool  (cytosol)

4. HMR_0685
   fatty acid-LD-TG1 pool <-> 0.0001 (10Z)-heptadecenoic acid + 0.0001 (11Z,14Z)-eicosadienoic acid + 0.0001 (11Z,14Z,17Z)-eicosatrienoic acid + 0.0001 (13Z)-eicosenoic acid + 0.0001 (13Z)-octadecenoic acid + 0.0001 (13Z,16Z)-docosadienoic acid + 0.0001 (4Z,7Z,10Z,13Z,16Z)-DPA + 0.0001 (6Z,9Z)-octadecadienoic acid + 0.0001 (6Z,9Z,12Z,15Z,18Z)-TPA + 0.0001 (6Z,9Z,12Z,15Z,18Z,21Z)-THA + 0.0001 (7Z)-octadecenoic acid + 0.0001 (7Z)-tetradecenoic acid + 0.0001 (9E)-tetradecenoic acid + 0.0001 (9Z,12Z,15Z,18Z)-TTA + 0.0001 (9Z,12Z,15Z,18Z,21Z)-TPA + 0.0001 10,13,16,19-docosatetraenoic acid + 0.0001 10,13,16-docosatriynoic acid + 0.0001 12,15,18,21-tetracosatetraenoic acid + 0.0001 13,16,19-docosatrienoic acid + 0.0001 7-palmitoleic acid + 0.0001 8,11-eicosadienoic acid + 0.0001 9-eicosenoic acid + 0.0001 9-heptadecylenic acid + 0.0001 adrenic acid + 0.0024 arachidonate + 0.0001 behenic acid + 0.0001 cerotic acid + 0.0001 cis-cetoleic acid + 0.0001 cis-erucic acid + 0.0001 cis-gondoic acid + 0.0208 cis-vaccenic acid + 0.0005 DHA + 0.0013 dihomo-gamma-linolenate + 0.0017 DPA + 0.0001 eicosanoate + 0.0001 elaidate + 0.0013 EPA + 0.0048 gamma-linolenate + 0.0001 henicosanoic acid + 0.0001 lauric acid + 0.0001 lignocerate + 0.0741 linoleate + 0.0037 linolenate + 0.0001 margaric acid + 0.0001 mead acid + 0.0096 myristic acid + 0.0001 nervonic acid + 0.0001 nonadecylic acid + 0.122 oleate + 0.0001 omega-3-arachidonic acid + 0.64 palmitate + 0.0286 palmitolate + 0.0001 pentadecylic acid + 0.0001 physeteric acid + 0.082 stearate + 0.0028 stearidonic acid + 0.0001 tricosanoic acid + 0.0001 tridecylic acid + 0.0001 ximenic acid  (cytosol)

5. HMR_0689
   fatty acid-LD-PE pool <-> 0.0005 (10Z)-heptadecenoic acid + 0.0005 (11Z,14Z)-eicosadienoic acid + 0.0005 (11Z,14Z,17Z)-eicosatrienoic acid + 0.0005 (13Z)-eicosenoic acid + 0.0005 (13Z)-octadecenoic acid + 0.0005 (13Z,16Z)-docosadienoic acid + 0.0052 (4Z,7Z,10Z,13Z,16Z)-DPA + 0.0005 (6Z,9Z)-octadecadienoic acid + 0.0005 (6Z,9Z,12Z,15Z,18Z)-TPA + 0.0005 (6Z,9Z,12Z,15Z,18Z,21Z)-THA + 0.0005 (7Z)-octadecenoic acid + 0.0005 (7Z)-tetradecenoic acid + 0.0005 (9E)-tetradecenoic acid + 0.0005 (9Z,12Z,15Z,18Z)-TTA + 0.0005 (9Z,12Z,15Z,18Z,21Z)-TPA + 0.0005 10,13,16,19-docosatetraenoic acid + 0.0005 10,13,16-docosatriynoic acid + 0.0005 12,15,18,21-tetracosatetraenoic acid + 0.0005 13,16,19-docosatrienoic acid + 0.0005 7-palmitoleic acid + 0.0005 8,11-eicosadienoic acid + 0.0005 9-eicosenoic acid + 0.0005 9-heptadecylenic acid + 0.0007 adrenic acid + 0.2125 arachidonate + 0.0005 behenic acid + 0.0005 cerotic acid + 0.0005 cis-cetoleic acid + 0.0005 cis-erucic acid + 0.0005 cis-gondoic acid + 0.0285 cis-vaccenic acid + 0.0459 DHA + 0.0411 dihomo-gamma-linolenate + 0.0067 DPA + 0.0005 eicosanoate + 0.0005 elaidate + 0.0221 EPA + 0.0011 gamma-linolenate + 0.0005 henicosanoic acid + 0.0005 lauric acid + 0.0005 lignocerate + 0.1312 linoleate + 0.0166 linolenate + 0.0005 margaric acid + 0.0005 mead acid + 0.0319 myristic acid + 0.0005 nervonic acid + 0.0005 nonadecylic acid + 0.0619 oleate + 0.0163 omega-3-arachidonic acid + 0.1243 palmitate + 0.0327 palmitolate + 0.0005 pentadecylic acid + 0.0005 physeteric acid + 0.1983 stearate + 0.0025 stearidonic acid + 0.0005 tricosanoic acid + 0.0005 tridecylic acid + 0.0005 ximenic acid  (cytosol)

6. HMR_0686
   fatty acid-LD-TG2 pool <-> 0.0001 (10Z)-heptadecenoic acid + 0.0001 (11Z,14Z)-eicosadienoic acid + 0.0001 (11Z,14Z,17Z)-eicosatrienoic acid + 0.0001 (13Z)-eicosenoic acid + 0.0001 (13Z)-octadecenoic acid + 0.0001 (13Z,16Z)-docosadienoic acid + 0.0016 (4Z,7Z,10Z,13Z,16Z)-DPA + 0.0001 (6Z,9Z)-octadecadienoic acid + 0.0001 (6Z,9Z,12Z,15Z,18Z)-TPA + 0.0001 (6Z,9Z,12Z,15Z,18Z,21Z)-THA + 0.0001 (7Z)-octadecenoic acid + 0.0001 (7Z)-tetradecenoic acid + 0.0001 (9E)-tetradecenoic acid + 0.0001 (9Z,12Z,15Z,18Z)-TTA + 0.0001 (9Z,12Z,15Z,18Z,21Z)-TPA + 0.0001 10,13,16,19-docosatetraenoic acid + 0.0001 10,13,16-docosatriynoic acid + 0.0001 12,15,18,21-tetracosatetraenoic acid + 0.0001 13,16,19-docosatrienoic acid + 0.0001 7-palmitoleic acid + 0.0001 8,11-eicosadienoic acid + 0.0001 9-eicosenoic acid + 0.0001 9-heptadecylenic acid + 0.0032 adrenic acid + 0.0521 arachidonate + 0.0001 behenic acid + 0.0001 cerotic acid + 0.0001 cis-cetoleic acid + 0.0001 cis-erucic acid + 0.0001 cis-gondoic acid + 0.0217 cis-vaccenic acid + 0.0081 DHA + 0.0023 dihomo-gamma-linolenate + 0.0018 DPA + 0.0001 eicosanoate + 0.0001 elaidate + 0.0003 EPA + 0.003 gamma-linolenate + 0.0001 henicosanoic acid + 0.0001 lauric acid + 0.0001 lignocerate + 0.281 linoleate + 0.0119 linolenate + 0.0001 margaric acid + 0.0001 mead acid + 0.0024 myristic acid + 0.0001 nervonic acid + 0.0001 nonadecylic acid + 0.4226 oleate + 0.0001 omega-3-arachidonic acid + 0.12 palmitate + 0.0229 palmitolate + 0.0001 pentadecylic acid + 0.0001 physeteric acid + 0.0384 stearate + 0.0025 stearidonic acid + 0.0001 tricosanoic acid + 0.0001 tridecylic acid + 0.0001 ximenic acid  (cytosol)

7. HMR_5247
   chylomicron remnant [lysosome] <-> 2-lysolecithin pool [lysosome] + apoB48 [lysosome] + apoE [lysosome] + 2 cholesterol [lysosome] + 3 cholesterol-ester pool [lysosome] + PC-LD pool [lysosome] + PE-LD pool [lysosome] + PI pool [lysosome] + PS-LD pool [lysosome] + SM pool [cytosol] + 90 TAG-LD pool [lysosome]

8. HMR_5238
   LDL remnant <-> 25 2-lysolecithin pool + apoB100 + 110 CDP-diacylglycerol-LD-PI pool + 680 cholesterol + 1515 cholesterol-ester pool + 425 PC-LD pool + 30 PE-LD pool + 160 SM pool  (lysosome)

9. HMR_5233
   HDL remnant <-> 2 apoA1 + 20 cholesterol + 160 cholesterol-ester pool + 90 PC-LD pool + 25 PE-LD pool + 30 PS-LD pool + 75 SM pool  (lysosome)

10. HMR_0013, EC 3.1.1.34
   HDL <-> 20 cholesterol + 160 cholesterol-ester pool + HDL remnant  (extracellular)

11. HMR_0014, EC 3.1.1.34
   LDL <-> 680 cholesterol + 1515 cholesterol-ester pool + LDL remnant  (extracellular)

12. HMR_0545
   0.0001 (10Z)-heptadecenoyl-CoA + 0.0001 (11Z)-docosenoyl-CoA + 0.0001 (11Z)-eicosenoyl-CoA + 0.0001 (11Z,14Z)-eicosadienoyl-CoA + 0.0001 (11Z,14Z,17Z)-eicosatrienoyl-CoA + 0.0001 (13Z)-docosenoyl-CoA + 0.0001 (13Z)-eicosenoyl-CoA + 0.0001 (13Z)-octadecenoyl-CoA + 0.0001 (13Z,16Z)-docosadienoyl-CoA + 0.0001 (15Z)-tetracosenoyl-CoA + 0.0008 (4Z,7Z,10Z,13Z,16Z)-docosapentaenoyl-CoA + 0.0268 (4Z,7Z,10Z,13Z,16Z,19Z)-docosahexaenoyl-CoA + 0.0001 (5Z,8Z,11Z)-eicosatrienoyl-CoA + 0.0068 (5Z,8Z,11Z,14Z,17Z)-eicosapentaenoyl-CoA + 0.0001 (6Z,9Z)-octadecadienoyl-CoA + 0.0024 (6Z,9Z,12Z,15Z)-octadecatetraenoyl-CoA + 0.0001 (6Z,9Z,12Z,15Z,18Z)-tetracosapentaenoyl-CoA + 0.0001 (6Z,9Z,12Z,15Z,18Z,21Z)-tetracosahexaenoyl-CoA + 0.0001 (7Z)-octadecenoyl-CoA + 0.0001 (7Z)-tetradecenoyl-CoA + 0.0008 (7Z,10Z,13Z,16Z)-docosatetraenoyl-CoA + 0.0053 (7Z,10Z,13Z,16Z,19Z)-docosapentaenoyl-CoA + 0.0001 (8Z,11Z)-eicosadienoyl-CoA + 0.0001 (8Z,11Z,14Z,17Z)-eicosatetraenoyl-CoA + 0.0001 (9E)-octadecenoyl-CoA + 0.0001 (9E)-tetradecenoyl-CoA + 0.0001 (9Z,12Z,15Z,18Z)-tetracosatetraenoyl-CoA + 0.0001 (9Z,12Z,15Z,18Z,21Z)-tetracosapentaenoyl-CoA + 0.0001 10,13,16,19-docosatetraenoyl-CoA + 0.0001 10,13,16-docosatrienoyl-CoA + 0.0001 12,15,18,21-tetracosatetraenoyl-CoA + 0.0001 13,16,19-docosatrienoyl-CoA + 0.0001 5-tetradecenoyl-CoA + 0.0288 7-hexadecenoyl-CoA + 0.0001 9-eicosenoyl-CoA + 0.0001 9-heptadecenoyl-CoA + 0.0544 arachidonyl-CoA + 0.0241 cis-vaccenoyl-CoA + 0.0091 dihomo-gamma-linolenoyl-CoA + 0.0001 docosanoyl-CoA + 0.0001 eicosanoyl-CoA + 0.0048 gamma-linolenoyl-CoA + 0.0001 heneicosanoyl-CoA + 0.0001 heptadecanoyl-CoA + 0.0001 hexacosanoyl-CoA + 0.0001 hexacosenoyl-CoA + 0.0001 lauroyl-CoA + 0.0031 linolenoyl-CoA + 0.16 linoleoyl-CoA + 0.0174 myristoyl-CoA + 0.0001 nonadecanoyl-CoA + 0.2632 oleoyl-CoA + 0.0001 palmitoleoyl-CoA + 0.27 palmitoyl-CoA + 0.0001 pentadecanoyl-CoA + 0.118 stearoyl-CoA + 0.0001 tetracosanoyl-CoA + 0.0001 tricosanoyl-CoA + 0.0001 tridecanoyl-CoA <-> acyl-CoA-CL pool  (cytosol)

13. HMR_0546
   0.0001 (10Z)-heptadecenoyl-CoA + 0.0001 (11Z)-docosenoyl-CoA + 0.0001 (11Z)-eicosenoyl-CoA + 0.0001 (11Z,14Z)-eicosadienoyl-CoA + 0.0001 (11Z,14Z,17Z)-eicosatrienoyl-CoA + 0.0001 (13Z)-docosenoyl-CoA + 0.0001 (13Z)-eicosenoyl-CoA + 0.0001 (13Z)-octadecenoyl-CoA + 0.0001 (13Z,16Z)-docosadienoyl-CoA + 0.0001 (15Z)-tetracosenoyl-CoA + 0.0016 (4Z,7Z,10Z,13Z,16Z)-docosapentaenoyl-CoA + 0.0081 (4Z,7Z,10Z,13Z,16Z,19Z)-docosahexaenoyl-CoA + 0.0001 (5Z,8Z,11Z)-eicosatrienoyl-CoA + 0.0003 (5Z,8Z,11Z,14Z,17Z)-eicosapentaenoyl-CoA + 0.0001 (6Z,9Z)-octadecadienoyl-CoA + 0.0025 (6Z,9Z,12Z,15Z)-octadecatetraenoyl-CoA + 0.0001 (6Z,9Z,12Z,15Z,18Z)-tetracosapentaenoyl-CoA + 0.0001 (6Z,9Z,12Z,15Z,18Z,21Z)-tetracosahexaenoyl-CoA + 0.0001 (7Z)-octadecenoyl-CoA + 0.0001 (7Z)-tetradecenoyl-CoA + 0.0032 (7Z,10Z,13Z,16Z)-docosatetraenoyl-CoA + 0.0018 (7Z,10Z,13Z,16Z,19Z)-docosapentaenoyl-CoA + 0.0001 (8Z,11Z)-eicosadienoyl-CoA + 0.0001 (8Z,11Z,14Z,17Z)-eicosatetraenoyl-CoA + 0.0001 (9E)-octadecenoyl-CoA + 0.0001 (9E)-tetradecenoyl-CoA + 0.0001 (9Z,12Z,15Z,18Z)-tetracosatetraenoyl-CoA + 0.0001 (9Z,12Z,15Z,18Z,21Z)-tetracosapentaenoyl-CoA + 0.0001 10,13,16,19-docosatetraenoyl-CoA + 0.0001 10,13,16-docosatrienoyl-CoA + 0.0001 12,15,18,21-tetracosatetraenoyl-CoA + 0.0001 13,16,19-docosatrienoyl-CoA + 0.0001 5-tetradecenoyl-CoA + 0.0229 7-hexadecenoyl-CoA + 0.0001 9-eicosenoyl-CoA + 0.0001 9-heptadecenoyl-CoA + 0.0521 arachidonyl-CoA + 0.0217 cis-vaccenoyl-CoA + 0.0023 dihomo-gamma-linolenoyl-CoA + 0.0001 docosanoyl-CoA + 0.0001 eicosanoyl-CoA + 0.003 gamma-linolenoyl-CoA + 0.0001 heneicosanoyl-CoA + 0.0001 heptadecanoyl-CoA + 0.0001 hexacosanoyl-CoA + 0.0001 hexacosenoyl-CoA + 0.0001 lauroyl-CoA + 0.0119 linolenoyl-CoA + 0.281 linoleoyl-CoA + 0.0024 myristoyl-CoA + 0.0001 nonadecanoyl-CoA + 0.4226 oleoyl-CoA + 0.0001 palmitoleoyl-CoA + 0.12 palmitoyl-CoA + 0.0001 pentadecanoyl-CoA + 0.0384 stearoyl-CoA + 0.0001 tetracosanoyl-CoA + 0.0001 tricosanoyl-CoA + 0.0001 tridecanoyl-CoA <-> acyl-CoA-LD-TG2 pool  (cytosol)

14. HMR_0547
   0.0001 (10Z)-heptadecenoyl-CoA + 0.0001 (11Z)-docosenoyl-CoA + 0.0001 (11Z)-eicosenoyl-CoA + 0.0001 (11Z,14Z)-eicosadienoyl-CoA + 0.0001 (11Z,14Z,17Z)-eicosatrienoyl-CoA + 0.0001 (13Z)-docosenoyl-CoA + 0.0001 (13Z)-eicosenoyl-CoA + 0.0001 (13Z)-octadecenoyl-CoA + 0.0001 (13Z,16Z)-docosadienoyl-CoA + 0.0001 (15Z)-tetracosenoyl-CoA + 0.0011 (4Z,7Z,10Z,13Z,16Z)-docosapentaenoyl-CoA + 0.0221 (4Z,7Z,10Z,13Z,16Z,19Z)-docosahexaenoyl-CoA + 0.0001 (5Z,8Z,11Z)-eicosatrienoyl-CoA + 0.0035 (5Z,8Z,11Z,14Z,17Z)-eicosapentaenoyl-CoA + 0.0001 (6Z,9Z)-octadecadienoyl-CoA + 0.0026 (6Z,9Z,12Z,15Z)-octadecatetraenoyl-CoA + 0.0001 (6Z,9Z,12Z,15Z,18Z)-tetracosapentaenoyl-CoA + 0.0001 (6Z,9Z,12Z,15Z,18Z,21Z)-tetracosahexaenoyl-CoA + 0.0001 (7Z)-octadecenoyl-CoA + 0.0001 (7Z)-tetradecenoyl-CoA + 0.0022 (7Z,10Z,13Z,16Z)-docosatetraenoyl-CoA + 0.0038 (7Z,10Z,13Z,16Z,19Z)-docosapentaenoyl-CoA + 0.0001 (8Z,11Z)-eicosadienoyl-CoA + 0.0001 (8Z,11Z,14Z,17Z)-eicosatetraenoyl-CoA + 0.0001 (9E)-octadecenoyl-CoA + 0.0001 (9E)-tetradecenoyl-CoA + 0.0001 (9Z,12Z,15Z,18Z)-tetracosatetraenoyl-CoA + 0.0001 (9Z,12Z,15Z,18Z,21Z)-tetracosapentaenoyl-CoA + 0.0001 10,13,16,19-docosatetraenoyl-CoA + 0.0001 10,13,16-docosatrienoyl-CoA + 0.0001 12,15,18,21-tetracosatetraenoyl-CoA + 0.0001 13,16,19-docosatrienoyl-CoA + 0.0001 5-tetradecenoyl-CoA + 0.014 7-hexadecenoyl-CoA + 0.0001 9-eicosenoyl-CoA + 0.0001 9-heptadecenoyl-CoA + 0.0264 arachidonyl-CoA + 0.0194 cis-vaccenoyl-CoA + 0.0141 dihomo-gamma-linolenoyl-CoA + 0.0001 docosanoyl-CoA + 0.0001 eicosanoyl-CoA + 0.0081 gamma-linolenoyl-CoA + 0.0001 heneicosanoyl-CoA + 0.0001 heptadecanoyl-CoA + 0.0001 hexacosanoyl-CoA + 0.0001 hexacosenoyl-CoA + 0.0001 lauroyl-CoA + 0.0023 linolenoyl-CoA + 0.278 linoleoyl-CoA + 0.003 myristoyl-CoA + 0.0001 nonadecanoyl-CoA + 0.4519 oleoyl-CoA + 0.0001 palmitoleoyl-CoA + 0.0849 palmitoyl-CoA + 0.0001 pentadecanoyl-CoA + 0.0584 stearoyl-CoA + 0.0001 tetracosanoyl-CoA + 0.0001 tricosanoyl-CoA + 0.0001 tridecanoyl-CoA <-> acyl-CoA-LD-TG3 pool  (cytosol)

15. HMR_0548
   0.0005 (10Z)-heptadecenoyl-CoA + 0.0005 (11Z)-docosenoyl-CoA + 0.0005 (11Z)-eicosenoyl-CoA + 0.0005 (11Z,14Z)-eicosadienoyl-CoA + 0.0005 (11Z,14Z,17Z)-eicosatrienoyl-CoA + 0.0005 (13Z)-docosenoyl-CoA + 0.0005 (13Z)-eicosenoyl-CoA + 0.0005 (13Z)-octadecenoyl-CoA + 0.0005 (13Z,16Z)-docosadienoyl-CoA + 0.0005 (15Z)-tetracosenoyl-CoA + 0.0039 (4Z,7Z,10Z,13Z,16Z)-docosapentaenoyl-CoA + 0.0252 (4Z,7Z,10Z,13Z,16Z,19Z)-docosahexaenoyl-CoA + 0.0005 (5Z,8Z,11Z)-eicosatrienoyl-CoA + 0.0109 (5Z,8Z,11Z,14Z,17Z)-eicosapentaenoyl-CoA + 0.0005 (6Z,9Z)-octadecadienoyl-CoA + 0.0026 (6Z,9Z,12Z,15Z)-octadecatetraenoyl-CoA + 0.0005 (6Z,9Z,12Z,15Z,18Z)-tetracosapentaenoyl-CoA + 0.0005 (6Z,9Z,12Z,15Z,18Z,21Z)-tetracosahexaenoyl-CoA + 0.0005 (7Z)-octadecenoyl-CoA + 0.0005 (7Z)-tetradecenoyl-CoA + 0.0011 (7Z,10Z,13Z,16Z)-docosatetraenoyl-CoA + 0.0056 (7Z,10Z,13Z,16Z,19Z)-docosapentaenoyl-CoA + 0.0005 (8Z,11Z)-eicosadienoyl-CoA + 0.0178 (8Z,11Z,14Z,17Z)-eicosatetraenoyl-CoA + 0.0005 (9E)-octadecenoyl-CoA + 0.0005 (9E)-tetradecenoyl-CoA + 0.0005 (9Z,12Z,15Z,18Z)-tetracosatetraenoyl-CoA + 0.0005 (9Z,12Z,15Z,18Z,21Z)-tetracosapentaenoyl-CoA + 0.0005 10,13,16,19-docosatetraenoyl-CoA + 0.0005 10,13,16-docosatrienoyl-CoA + 0.0005 12,15,18,21-tetracosatetraenoyl-CoA + 0.0005 13,16,19-docosatrienoyl-CoA + 0.0005 5-tetradecenoyl-CoA + 0.0105 7-hexadecenoyl-CoA + 0.0005 9-eicosenoyl-CoA + 0.0005 9-heptadecenoyl-CoA + 0.0709 arachidonyl-CoA + 0.0271 cis-vaccenoyl-CoA + 0.0228 dihomo-gamma-linolenoyl-CoA + 0.0005 docosanoyl-CoA + 0.0005 eicosanoyl-CoA + 0.0036 gamma-linolenoyl-CoA + 0.0005 heneicosanoyl-CoA + 0.0005 heptadecanoyl-CoA + 0.0005 hexacosanoyl-CoA + 0.0005 hexacosenoyl-CoA + 0.0005 lauroyl-CoA + 0.0047 linolenoyl-CoA + 0.2479 linoleoyl-CoA + 0.0054 myristoyl-CoA + 0.0005 nonadecanoyl-CoA + 0.1143 oleoyl-CoA + 0.0005 palmitoleoyl-CoA + 0.2781 palmitoyl-CoA + 0.0005 pentadecanoyl-CoA + 0.1271 stearoyl-CoA + 0.0005 tetracosanoyl-CoA + 0.0005 tricosanoyl-CoA + 0.0005 tridecanoyl-CoA <-> acyl-CoA-LD-PC pool  (cytosol)

16. HMR_0549
   0.0005 (10Z)-heptadecenoyl-CoA + 0.0005 (11Z)-docosenoyl-CoA + 0.0005 (11Z)-eicosenoyl-CoA + 0.0005 (11Z,14Z)-eicosadienoyl-CoA + 0.0005 (11Z,14Z,17Z)-eicosatrienoyl-CoA + 0.0005 (13Z)-docosenoyl-CoA + 0.0005 (13Z)-eicosenoyl-CoA + 0.0005 (13Z)-octadecenoyl-CoA + 0.0005 (13Z,16Z)-docosadienoyl-CoA + 0.0005 (15Z)-tetracosenoyl-CoA + 0.0052 (4Z,7Z,10Z,13Z,16Z)-docosapentaenoyl-CoA + 0.0459 (4Z,7Z,10Z,13Z,16Z,19Z)-docosahexaenoyl-CoA + 0.0005 (5Z,8Z,11Z)-eicosatrienoyl-CoA + 0.0221 (5Z,8Z,11Z,14Z,17Z)-eicosapentaenoyl-CoA + 0.0005 (6Z,9Z)-octadecadienoyl-CoA + 0.0025 (6Z,9Z,12Z,15Z)-octadecatetraenoyl-CoA + 0.0005 (6Z,9Z,12Z,15Z,18Z)-tetracosapentaenoyl-CoA + 0.0005 (6Z,9Z,12Z,15Z,18Z,21Z)-tetracosahexaenoyl-CoA + 0.0005 (7Z)-octadecenoyl-CoA + 0.0005 (7Z)-tetradecenoyl-CoA + 0.0007 (7Z,10Z,13Z,16Z)-docosatetraenoyl-CoA + 0.0067 (7Z,10Z,13Z,16Z,19Z)-docosapentaenoyl-CoA + 0.0005 (8Z,11Z)-eicosadienoyl-CoA + 0.0163 (8Z,11Z,14Z,17Z)-eicosatetraenoyl-CoA + 0.0005 (9E)-octadecenoyl-CoA + 0.0005 (9E)-tetradecenoyl-CoA + 0.0005 (9Z,12Z,15Z,18Z)-tetracosatetraenoyl-CoA + 0.0005 (9Z,12Z,15Z,18Z,21Z)-tetracosapentaenoyl-CoA + 0.0005 10,13,16,19-docosatetraenoyl-CoA + 0.0005 10,13,16-docosatrienoyl-CoA + 0.0005 12,15,18,21-tetracosatetraenoyl-CoA + 0.0005 13,16,19-docosatrienoyl-CoA + 0.0005 5-tetradecenoyl-CoA + 0.0327 7-hexadecenoyl-CoA + 0.0005 9-eicosenoyl-CoA + 0.0005 9-heptadecenoyl-CoA + 0.2125 arachidonyl-CoA + 0.0285 cis-vaccenoyl-CoA + 0.0411 dihomo-gamma-linolenoyl-CoA + 0.0005 docosanoyl-CoA + 0.0005 eicosanoyl-CoA + 0.0011 gamma-linolenoyl-CoA + 0.0005 heneicosanoyl-CoA + 0.0005 heptadecanoyl-CoA + 0.0005 hexacosanoyl-CoA + 0.0005 hexacosenoyl-CoA + 0.0005 lauroyl-CoA + 0.0166 linolenoyl-CoA + 0.1312 linoleoyl-CoA + 0.0319 myristoyl-CoA + 0.0005 nonadecanoyl-CoA + 0.0619 oleoyl-CoA + 0.0005 palmitoleoyl-CoA + 0.1243 palmitoyl-CoA + 0.0005 pentadecanoyl-CoA + 0.1983 stearoyl-CoA + 0.0005 tetracosanoyl-CoA + 0.0005 tricosanoyl-CoA + 0.0005 tridecanoyl-CoA <-> acyl-CoA-LD-PE pool  (cytosol)

17. HMR_0550
   0.0005 (10Z)-heptadecenoyl-CoA + 0.0005 (11Z)-docosenoyl-CoA + 0.0005 (11Z)-eicosenoyl-CoA + 0.0005 (11Z,14Z)-eicosadienoyl-CoA + 0.0005 (11Z,14Z,17Z)-eicosatrienoyl-CoA + 0.0005 (13Z)-docosenoyl-CoA + 0.0005 (13Z)-eicosenoyl-CoA + 0.0005 (13Z)-octadecenoyl-CoA + 0.0005 (13Z,16Z)-docosadienoyl-CoA + 0.0005 (15Z)-tetracosenoyl-CoA + 0.0055 (4Z,7Z,10Z,13Z,16Z)-docosapentaenoyl-CoA + 0.0931 (4Z,7Z,10Z,13Z,16Z,19Z)-docosahexaenoyl-CoA + 0.0005 (5Z,8Z,11Z)-eicosatrienoyl-CoA + 0.0286 (5Z,8Z,11Z,14Z,17Z)-eicosapentaenoyl-CoA + 0.0005 (6Z,9Z)-octadecadienoyl-CoA + 0.0025 (6Z,9Z,12Z,15Z)-octadecatetraenoyl-CoA + 0.0005 (6Z,9Z,12Z,15Z,18Z)-tetracosapentaenoyl-CoA + 0.0005 (6Z,9Z,12Z,15Z,18Z,21Z)-tetracosahexaenoyl-CoA + 0.0005 (7Z)-octadecenoyl-CoA + 0.0005 (7Z)-tetradecenoyl-CoA + 0.0043 (7Z,10Z,13Z,16Z)-docosatetraenoyl-CoA + 0.0329 (7Z,10Z,13Z,16Z,19Z)-docosapentaenoyl-CoA + 0.0005 (8Z,11Z)-eicosadienoyl-CoA + 0.0174 (8Z,11Z,14Z,17Z)-eicosatetraenoyl-CoA + 0.0005 (9E)-octadecenoyl-CoA + 0.0005 (9E)-tetradecenoyl-CoA + 0.0005 (9Z,12Z,15Z,18Z)-tetracosatetraenoyl-CoA + 0.0005 (9Z,12Z,15Z,18Z,21Z)-tetracosapentaenoyl-CoA + 0.0005 10,13,16,19-docosatetraenoyl-CoA + 0.0005 10,13,16-docosatrienoyl-CoA + 0.0005 12,15,18,21-tetracosatetraenoyl-CoA + 0.0005 13,16,19-docosatrienoyl-CoA + 0.0005 5-tetradecenoyl-CoA + 0.0058 7-hexadecenoyl-CoA + 0.0005 9-eicosenoyl-CoA + 0.0005 9-heptadecenoyl-CoA + 0.2005 arachidonyl-CoA + 0.0131 cis-vaccenoyl-CoA + 0.0089 dihomo-gamma-linolenoyl-CoA + 0.0005 docosanoyl-CoA + 0.0005 eicosanoyl-CoA + 0.0011 gamma-linolenoyl-CoA + 0.0005 heneicosanoyl-CoA + 0.0005 heptadecanoyl-CoA + 0.0005 hexacosanoyl-CoA + 0.0005 hexacosenoyl-CoA + 0.0005 lauroyl-CoA + 0.0035 linolenoyl-CoA + 0.0177 linoleoyl-CoA + 0.0055 myristoyl-CoA + 0.0005 nonadecanoyl-CoA + 0.0323 oleoyl-CoA + 0.0005 palmitoleoyl-CoA + 0.0337 palmitoyl-CoA + 0.0005 pentadecanoyl-CoA + 0.4731 stearoyl-CoA + 0.0005 tetracosanoyl-CoA + 0.0005 tricosanoyl-CoA + 0.0005 tridecanoyl-CoA <-> acyl-CoA-LD-PS pool  (cytosol)

18. HMR_0551
   0.0005 (10Z)-heptadecenoyl-CoA + 0.0005 (11Z)-docosenoyl-CoA + 0.0005 (11Z)-eicosenoyl-CoA + 0.0005 (11Z,14Z)-eicosadienoyl-CoA + 0.0005 (11Z,14Z,17Z)-eicosatrienoyl-CoA + 0.0005 (13Z)-docosenoyl-CoA + 0.0005 (13Z)-eicosenoyl-CoA + 0.0005 (13Z)-octadecenoyl-CoA + 0.0005 (13Z,16Z)-docosadienoyl-CoA + 0.0005 (15Z)-tetracosenoyl-CoA + 0.0124 (4Z,7Z,10Z,13Z,16Z)-docosapentaenoyl-CoA + 0.0269 (4Z,7Z,10Z,13Z,16Z,19Z)-docosahexaenoyl-CoA + 0.0005 (5Z,8Z,11Z)-eicosatrienoyl-CoA + 0.0043 (5Z,8Z,11Z,14Z,17Z)-eicosapentaenoyl-CoA + 0.0005 (6Z,9Z)-octadecadienoyl-CoA + 0.0027 (6Z,9Z,12Z,15Z)-octadecatetraenoyl-CoA + 0.0005 (6Z,9Z,12Z,15Z,18Z)-tetracosapentaenoyl-CoA + 0.0005 (6Z,9Z,12Z,15Z,18Z,21Z)-tetracosahexaenoyl-CoA + 0.0005 (7Z)-octadecenoyl-CoA + 0.0005 (7Z)-tetradecenoyl-CoA + 0.0031 (7Z,10Z,13Z,16Z)-docosatetraenoyl-CoA + 0.0101 (7Z,10Z,13Z,16Z,19Z)-docosapentaenoyl-CoA + 0.0005 (8Z,11Z)-eicosadienoyl-CoA + 0.0179 (8Z,11Z,14Z,17Z)-eicosatetraenoyl-CoA + 0.0005 (9E)-octadecenoyl-CoA + 0.0005 (9E)-tetradecenoyl-CoA + 0.0005 (9Z,12Z,15Z,18Z)-tetracosatetraenoyl-CoA + 0.0005 (9Z,12Z,15Z,18Z,21Z)-tetracosapentaenoyl-CoA + 0.0005 10,13,16,19-docosatetraenoyl-CoA + 0.0005 10,13,16-docosatrienoyl-CoA + 0.0005 12,15,18,21-tetracosatetraenoyl-CoA + 0.0005 13,16,19-docosatrienoyl-CoA + 0.0005 5-tetradecenoyl-CoA + 0.0053 7-hexadecenoyl-CoA + 0.0005 9-eicosenoyl-CoA + 0.0005 9-heptadecenoyl-CoA + 0.2118 arachidonyl-CoA + 0.0266 cis-vaccenoyl-CoA + 0.0228 dihomo-gamma-linolenoyl-CoA + 0.0005 docosanoyl-CoA + 0.0005 eicosanoyl-CoA + 0.0012 gamma-linolenoyl-CoA + 0.0005 heneicosanoyl-CoA + 0.0005 heptadecanoyl-CoA + 0.0005 hexacosanoyl-CoA + 0.0005 hexacosenoyl-CoA + 0.0005 lauroyl-CoA + 0.0019 linolenoyl-CoA + 0.0678 linoleoyl-CoA + 0.0056 myristoyl-CoA + 0.0005 nonadecanoyl-CoA + 0.136 oleoyl-CoA + 0.0005 palmitoleoyl-CoA + 0.0678 palmitoyl-CoA + 0.0005 pentadecanoyl-CoA + 0.3553 stearoyl-CoA + 0.0005 tetracosanoyl-CoA + 0.0005 tricosanoyl-CoA + 0.0005 tridecanoyl-CoA <-> acyl-CoA-LD-PI pool  (cytosol)

19. HMR_0553
   0.0001 (10Z)-heptadecenoyl-CoA + 0.0001 (11Z)-docosenoyl-CoA + 0.0001 (11Z)-eicosenoyl-CoA + 0.0001 (11Z,14Z)-eicosadienoyl-CoA + 0.0001 (11Z,14Z,17Z)-eicosatrienoyl-CoA + 0.0001 (13Z)-docosenoyl-CoA + 0.0001 (13Z)-eicosenoyl-CoA + 0.0001 (13Z)-octadecenoyl-CoA + 0.0001 (13Z,16Z)-docosadienoyl-CoA + 0.0001 (15Z)-tetracosenoyl-CoA + 0.0016 (4Z,7Z,10Z,13Z,16Z)-docosapentaenoyl-CoA + 0.0081 (4Z,7Z,10Z,13Z,16Z,19Z)-docosahexaenoyl-CoA + 0.0001 (5Z,8Z,11Z)-eicosatrienoyl-CoA + 0.0003 (5Z,8Z,11Z,14Z,17Z)-eicosapentaenoyl-CoA + 0.0001 (6Z,9Z)-octadecadienoyl-CoA + 0.0025 (6Z,9Z,12Z,15Z)-octadecatetraenoyl-CoA + 0.0001 (6Z,9Z,12Z,15Z,18Z)-tetracosapentaenoyl-CoA + 0.0001 (6Z,9Z,12Z,15Z,18Z,21Z)-tetracosahexaenoyl-CoA + 0.0001 (7Z)-octadecenoyl-CoA + 0.0001 (7Z)-tetradecenoyl-CoA + 0.0032 (7Z,10Z,13Z,16Z)-docosatetraenoyl-CoA + 0.0018 (7Z,10Z,13Z,16Z,19Z)-docosapentaenoyl-CoA + 0.0001 (8Z,11Z)-eicosadienoyl-CoA + 0.0001 (8Z,11Z,14Z,17Z)-eicosatetraenoyl-CoA + 0.0001 (9E)-octadecenoyl-CoA + 0.0001 (9E)-tetradecenoyl-CoA + 0.0001 (9Z,12Z,15Z,18Z)-tetracosatetraenoyl-CoA + 0.0001 (9Z,12Z,15Z,18Z,21Z)-tetracosapentaenoyl-CoA + 0.0001 10,13,16,19-docosatetraenoyl-CoA + 0.0001 10,13,16-docosatrienoyl-CoA + 0.0001 12,15,18,21-tetracosatetraenoyl-CoA + 0.0001 13,16,19-docosatrienoyl-CoA + 0.0001 5-tetradecenoyl-CoA + 0.0229 7-hexadecenoyl-CoA + 0.0001 9-eicosenoyl-CoA + 0.0001 9-heptadecenoyl-CoA + 0.0521 arachidonyl-CoA + 0.0217 cis-vaccenoyl-CoA + 0.0023 dihomo-gamma-linolenoyl-CoA + 0.0001 docosanoyl-CoA + 0.0001 eicosanoyl-CoA + 0.003 gamma-linolenoyl-CoA + 0.0001 heneicosanoyl-CoA + 0.0001 heptadecanoyl-CoA + 0.0001 hexacosanoyl-CoA + 0.0001 hexacosenoyl-CoA + 0.0001 lauroyl-CoA + 0.0119 linolenoyl-CoA + 0.281 linoleoyl-CoA + 0.0024 myristoyl-CoA + 0.0001 nonadecanoyl-CoA + 0.4226 oleoyl-CoA + 0.0001 palmitoleoyl-CoA + 0.12 palmitoyl-CoA + 0.0001 pentadecanoyl-CoA + 0.0384 stearoyl-CoA + 0.0001 tetracosanoyl-CoA + 0.0001 tricosanoyl-CoA + 0.0001 tridecanoyl-CoA <-> acyl-CoA-bile-PC pool  (cytosol)

20. HMR_0559
   0.0005 1-acylglycerol-3P-10,13,16,19-doco + 0.0005 1-acylglycerol-3P-10,13,16-docosa + 0.0005 1-acylglycerol-3P-10-heptade + 0.0005 1-acylglycerol-3P-11,14,17-eico + 0.0005 1-acylglycerol-3P-11,14-eicosa + 0.0005 1-acylglycerol-3P-11-docose + 0.0005 1-acylglycerol-3P-11-eico + 0.0005 1-acylglycerol-3P-12,15,18,21-tetra + 0.0005 1-acylglycerol-3P-13,16,19-doco + 0.0005 1-acylglycerol-3P-13,16-docosa + 0.0005 1-acylglycerol-3P-13-docose + 0.0005 1-acylglycerol-3P-13-eicose + 0.0005 1-acylglycerol-3P-13-octade + 0.0005 1-acylglycerol-3P-15-tetra + 0.0269 1-acylglycerol-3P-4,7,10,13,16,19-doco + 0.0124 1-acylglycerol-3P-4,7,10,13,16-docosa + 0.0043 1-acylglycerol-3P-5,8,11,14,17-eico + 0.0005 1-acylglycerol-3P-5,8,11-eico + 0.0005 1-acylglycerol-3P-5-tetrade + 0.0005 1-acylglycerol-3P-6,9,12,15,18,21-tetra + 0.0005 1-acylglycerol-3P-6,9,12,15,18-tetraco + 0.0027 1-acylglycerol-3P-6,9,12,15-octa + 0.0005 1-acylglycerol-3P-6,9-octa + 0.0101 1-acylglycerol-3P-7,10,13,16,19-docosa + 0.0031 1-acylglycerol-3P-7,10,13,16-docosa + 0.0053 1-acylglycerol-3P-7-hexade + 0.0005 1-acylglycerol-3P-7-octade + 0.0005 1-acylglycerol-3P-7-tetrade + 0.0179 1-acylglycerol-3P-8,11,14,17-eico + 0.0005 1-acylglycerol-3P-8,11-eico + 0.0005 1-acylglycerol-3P-9,12,15,18,21-tetra + 0.0005 1-acylglycerol-3P-9,12,15,18-tetraco + 0.0005 1-acylglycerol-3P-9-eicose + 0.0005 1-acylglycerol-3P-9-heptade + 0.0005 1-acylglycerol-3P-9-octade + 0.0005 1-acylglycerol-3P-9-tetrade + 0.2118 1-acylglycerol-3P-arach + 0.0266 1-acylglycerol-3P-cis-vac + 0.0228 1-acylglycerol-3P-dihomo-gamma + 0.0005 1-acylglycerol-3P-docosa + 0.0005 1-acylglycerol-3P-eico + 0.0012 1-acylglycerol-3P-gamma-lin + 0.0005 1-acylglycerol-3P-heneico + 0.0005 1-acylglycerol-3P-heptade + 0.0005 1-acylglycerol-3P-hexacosa + 0.0005 1-acylglycerol-3P-hexecose + 0.0005 1-acylglycerol-3P-laur + 0.0678 1-acylglycerol-3P-lin + 0.0019 1-acylglycerol-3P-linolen + 0.0056 1-acylglycerol-3P-myrist + 0.0005 1-acylglycerol-3P-nanode + 0.136 1-acylglycerol-3P-ol + 0.0678 1-acylglycerol-3P-palm + 0.0005 1-acylglycerol-3P-palmn + 0.0005 1-acylglycerol-3P-pentade + 0.3553 1-acylglycerol-3P-stea + 0.0005 1-acylglycerol-3P-tetraco + 0.0005 1-acylglycerol-3P-trico + 0.0005 1-acylglycerol-3P-tridec <-> 1-acylglycerol-3P-LD-PI pool  (cytosol)

21. HMR_0560
   0.002 1-acylglycerol-3P-10,13,16,19-doco + 0.002 1-acylglycerol-3P-10,13,16-docosa + 0.002 1-acylglycerol-3P-10-heptade + 0.002 1-acylglycerol-3P-11,14,17-eico + 0.002 1-acylglycerol-3P-11,14-eicosa + 0.002 1-acylglycerol-3P-11-docose + 0.002 1-acylglycerol-3P-11-eico + 0.002 1-acylglycerol-3P-12,15,18,21-tetra + 0.002 1-acylglycerol-3P-13,16,19-doco + 0.002 1-acylglycerol-3P-13,16-docosa + 0.002 1-acylglycerol-3P-13-docose + 0.002 1-acylglycerol-3P-13-eicose + 0.002 1-acylglycerol-3P-13-octade + 0.002 1-acylglycerol-3P-15-tetra + 0.003 1-acylglycerol-3P-4,7,10,13,16,19-doco + 0.002 1-acylglycerol-3P-4,7,10,13,16-docosa + 0.0068 1-acylglycerol-3P-5,8,11,14,17-eico + 0.002 1-acylglycerol-3P-5,8,11-eico + 0.002 1-acylglycerol-3P-5-tetrade + 0.002 1-acylglycerol-3P-6,9,12,15,18,21-tetra + 0.002 1-acylglycerol-3P-6,9,12,15,18-tetraco + 0.002 1-acylglycerol-3P-6,9,12,15-octa + 0.002 1-acylglycerol-3P-6,9-octa + 0.002 1-acylglycerol-3P-7,10,13,16,19-docosa + 0.002 1-acylglycerol-3P-7,10,13,16-docosa + 0.0358 1-acylglycerol-3P-7-hexade + 0.002 1-acylglycerol-3P-7-octade + 0.002 1-acylglycerol-3P-7-tetrade + 0.002 1-acylglycerol-3P-8,11,14,17-eico + 0.002 1-acylglycerol-3P-8,11-eico + 0.002 1-acylglycerol-3P-9,12,15,18,21-tetra + 0.002 1-acylglycerol-3P-9,12,15,18-tetraco + 0.002 1-acylglycerol-3P-9-eicose + 0.002 1-acylglycerol-3P-9-heptade + 0.002 1-acylglycerol-3P-9-octade + 0.002 1-acylglycerol-3P-9-tetrade + 0.0136 1-acylglycerol-3P-arach + 0.0453 1-acylglycerol-3P-cis-vac + 0.002 1-acylglycerol-3P-dihomo-gamma + 0.002 1-acylglycerol-3P-docosa + 0.002 1-acylglycerol-3P-eico + 0.002 1-acylglycerol-3P-gamma-lin + 0.002 1-acylglycerol-3P-heneico + 0.002 1-acylglycerol-3P-heptade + 0.002 1-acylglycerol-3P-hexacosa + 0.002 1-acylglycerol-3P-hexecose + 0.002 1-acylglycerol-3P-laur + 0.025 1-acylglycerol-3P-lin + 0.0075 1-acylglycerol-3P-linolen + 0.011 1-acylglycerol-3P-myrist + 0.002 1-acylglycerol-3P-nanode + 0.061 1-acylglycerol-3P-ol + 0.557 1-acylglycerol-3P-palm + 0.002 1-acylglycerol-3P-palmn + 0.002 1-acylglycerol-3P-pentade + 0.138 1-acylglycerol-3P-stea + 0.002 1-acylglycerol-3P-tetraco + 0.002 1-acylglycerol-3P-trico + 0.002 1-acylglycerol-3P-tridec <-> 1-acylglycerol-3P-LD-SM pool  (cytosol)

22. HMR_0561
   0.0001 1-acylglycerol-3P-10,13,16,19-doco + 0.0001 1-acylglycerol-3P-10,13,16-docosa + 0.0001 1-acylglycerol-3P-10-heptade + 0.0001 1-acylglycerol-3P-11,14,17-eico + 0.0001 1-acylglycerol-3P-11,14-eicosa + 0.0001 1-acylglycerol-3P-11-docose + 0.0001 1-acylglycerol-3P-11-eico + 0.0001 1-acylglycerol-3P-12,15,18,21-tetra + 0.0001 1-acylglycerol-3P-13,16,19-doco + 0.0001 1-acylglycerol-3P-13,16-docosa + 0.0001 1-acylglycerol-3P-13-docose + 0.0001 1-acylglycerol-3P-13-eicose + 0.0001 1-acylglycerol-3P-13-octade + 0.0001 1-acylglycerol-3P-15-tetra + 0.0081 1-acylglycerol-3P-4,7,10,13,16,19-doco + 0.0016 1-acylglycerol-3P-4,7,10,13,16-docosa + 0.0003 1-acylglycerol-3P-5,8,11,14,17-eico + 0.0001 1-acylglycerol-3P-5,8,11-eico + 0.0001 1-acylglycerol-3P-5-tetrade + 0.0001 1-acylglycerol-3P-6,9,12,15,18,21-tetra + 0.0001 1-acylglycerol-3P-6,9,12,15,18-tetraco + 0.0025 1-acylglycerol-3P-6,9,12,15-octa + 0.0001 1-acylglycerol-3P-6,9-octa + 0.0018 1-acylglycerol-3P-7,10,13,16,19-docosa + 0.0032 1-acylglycerol-3P-7,10,13,16-docosa + 0.0229 1-acylglycerol-3P-7-hexade + 0.0001 1-acylglycerol-3P-7-octade + 0.0001 1-acylglycerol-3P-7-tetrade + 0.0001 1-acylglycerol-3P-8,11,14,17-eico + 0.0001 1-acylglycerol-3P-8,11-eico + 0.0001 1-acylglycerol-3P-9,12,15,18,21-tetra + 0.0001 1-acylglycerol-3P-9,12,15,18-tetraco + 0.0001 1-acylglycerol-3P-9-eicose + 0.0001 1-acylglycerol-3P-9-heptade + 0.0001 1-acylglycerol-3P-9-octade + 0.0001 1-acylglycerol-3P-9-tetrade + 0.0521 1-acylglycerol-3P-arach + 0.0217 1-acylglycerol-3P-cis-vac + 0.0023 1-acylglycerol-3P-dihomo-gamma + 0.0001 1-acylglycerol-3P-docosa + 0.0001 1-acylglycerol-3P-eico + 0.003 1-acylglycerol-3P-gamma-lin + 0.0001 1-acylglycerol-3P-heneico + 0.0001 1-acylglycerol-3P-heptade + 0.0001 1-acylglycerol-3P-hexacosa + 0.0001 1-acylglycerol-3P-hexecose + 0.0001 1-acylglycerol-3P-laur + 0.281 1-acylglycerol-3P-lin + 0.0119 1-acylglycerol-3P-linolen + 0.0024 1-acylglycerol-3P-myrist + 0.0001 1-acylglycerol-3P-nanode + 0.4226 1-acylglycerol-3P-ol + 0.12 1-acylglycerol-3P-palm + 0.0001 1-acylglycerol-3P-palmn + 0.0001 1-acylglycerol-3P-pentade + 0.0384 1-acylglycerol-3P-stea + 0.0001 1-acylglycerol-3P-tetraco + 0.0001 1-acylglycerol-3P-trico + 0.0001 1-acylglycerol-3P-tridec <-> 1-acylglycerol-3P-bile-PC pool  (cytosol)

23. HMR_0557
   0.0005 1-acylglycerol-3P-10,13,16,19-doco + 0.0005 1-acylglycerol-3P-10,13,16-docosa + 0.0005 1-acylglycerol-3P-10-heptade + 0.0005 1-acylglycerol-3P-11,14,17-eico + 0.0005 1-acylglycerol-3P-11,14-eicosa + 0.0005 1-acylglycerol-3P-11-docose + 0.0005 1-acylglycerol-3P-11-eico + 0.0005 1-acylglycerol-3P-12,15,18,21-tetra + 0.0005 1-acylglycerol-3P-13,16,19-doco + 0.0005 1-acylglycerol-3P-13,16-docosa + 0.0005 1-acylglycerol-3P-13-docose + 0.0005 1-acylglycerol-3P-13-eicose + 0.0005 1-acylglycerol-3P-13-octade + 0.0005 1-acylglycerol-3P-15-tetra + 0.0459 1-acylglycerol-3P-4,7,10,13,16,19-doco + 0.0052 1-acylglycerol-3P-4,7,10,13,16-docosa + 0.0221 1-acylglycerol-3P-5,8,11,14,17-eico + 0.0005 1-acylglycerol-3P-5,8,11-eico + 0.0005 1-acylglycerol-3P-5-tetrade + 0.0005 1-acylglycerol-3P-6,9,12,15,18,21-tetra + 0.0005 1-acylglycerol-3P-6,9,12,15,18-tetraco + 0.0025 1-acylglycerol-3P-6,9,12,15-octa + 0.0005 1-acylglycerol-3P-6,9-octa + 0.0067 1-acylglycerol-3P-7,10,13,16,19-docosa + 0.0007 1-acylglycerol-3P-7,10,13,16-docosa + 0.0327 1-acylglycerol-3P-7-hexade + 0.0005 1-acylglycerol-3P-7-octade + 0.0005 1-acylglycerol-3P-7-tetrade + 0.0163 1-acylglycerol-3P-8,11,14,17-eico + 0.0005 1-acylglycerol-3P-8,11-eico + 0.0005 1-acylglycerol-3P-9,12,15,18,21-tetra + 0.0005 1-acylglycerol-3P-9,12,15,18-tetraco + 0.0005 1-acylglycerol-3P-9-eicose + 0.0005 1-acylglycerol-3P-9-heptade + 0.0005 1-acylglycerol-3P-9-octade + 0.0005 1-acylglycerol-3P-9-tetrade + 0.2125 1-acylglycerol-3P-arach + 0.0285 1-acylglycerol-3P-cis-vac + 0.0411 1-acylglycerol-3P-dihomo-gamma + 0.0005 1-acylglycerol-3P-docosa + 0.0005 1-acylglycerol-3P-eico + 0.0011 1-acylglycerol-3P-gamma-lin + 0.0005 1-acylglycerol-3P-heneico + 0.0005 1-acylglycerol-3P-heptade + 0.0005 1-acylglycerol-3P-hexacosa + 0.0005 1-acylglycerol-3P-hexecose + 0.0005 1-acylglycerol-3P-laur + 0.1312 1-acylglycerol-3P-lin + 0.0166 1-acylglycerol-3P-linolen + 0.0319 1-acylglycerol-3P-myrist + 0.0005 1-acylglycerol-3P-nanode + 0.0619 1-acylglycerol-3P-ol + 0.1243 1-acylglycerol-3P-palm + 0.0005 1-acylglycerol-3P-palmn + 0.0005 1-acylglycerol-3P-pentade + 0.1983 1-acylglycerol-3P-stea + 0.0005 1-acylglycerol-3P-tetraco + 0.0005 1-acylglycerol-3P-trico + 0.0005 1-acylglycerol-3P-tridec <-> 1-acylglycerol-3P-LD-PE pool  (cytosol)

24. HMR_0556
   0.0005 1-acylglycerol-3P-10,13,16,19-doco + 0.0005 1-acylglycerol-3P-10,13,16-docosa + 0.0005 1-acylglycerol-3P-10-heptade + 0.0005 1-acylglycerol-3P-11,14,17-eico + 0.0005 1-acylglycerol-3P-11,14-eicosa + 0.0005 1-acylglycerol-3P-11-docose + 0.0005 1-acylglycerol-3P-11-eico + 0.0005 1-acylglycerol-3P-12,15,18,21-tetra + 0.0005 1-acylglycerol-3P-13,16,19-doco + 0.0005 1-acylglycerol-3P-13,16-docosa + 0.0005 1-acylglycerol-3P-13-docose + 0.0005 1-acylglycerol-3P-13-eicose + 0.0005 1-acylglycerol-3P-13-octade + 0.0005 1-acylglycerol-3P-15-tetra + 0.0252 1-acylglycerol-3P-4,7,10,13,16,19-doco + 0.0039 1-acylglycerol-3P-4,7,10,13,16-docosa + 0.0109 1-acylglycerol-3P-5,8,11,14,17-eico + 0.0005 1-acylglycerol-3P-5,8,11-eico + 0.0005 1-acylglycerol-3P-5-tetrade + 0.0005 1-acylglycerol-3P-6,9,12,15,18,21-tetra + 0.0005 1-acylglycerol-3P-6,9,12,15,18-tetraco + 0.0026 1-acylglycerol-3P-6,9,12,15-octa + 0.0005 1-acylglycerol-3P-6,9-octa + 0.0056 1-acylglycerol-3P-7,10,13,16,19-docosa + 0.0011 1-acylglycerol-3P-7,10,13,16-docosa + 0.0105 1-acylglycerol-3P-7-hexade + 0.0005 1-acylglycerol-3P-7-octade + 0.0005 1-acylglycerol-3P-7-tetrade + 0.0178 1-acylglycerol-3P-8,11,14,17-eico + 0.0005 1-acylglycerol-3P-8,11-eico + 0.0005 1-acylglycerol-3P-9,12,15,18,21-tetra + 0.0005 1-acylglycerol-3P-9,12,15,18-tetraco + 0.0005 1-acylglycerol-3P-9-eicose + 0.0005 1-acylglycerol-3P-9-heptade + 0.0005 1-acylglycerol-3P-9-octade + 0.0005 1-acylglycerol-3P-9-tetrade + 0.0709 1-acylglycerol-3P-arach + 0.0271 1-acylglycerol-3P-cis-vac + 0.0228 1-acylglycerol-3P-dihomo-gamma + 0.0005 1-acylglycerol-3P-docosa + 0.0005 1-acylglycerol-3P-eico + 0.0036 1-acylglycerol-3P-gamma-lin + 0.0005 1-acylglycerol-3P-heneico + 0.0005 1-acylglycerol-3P-heptade + 0.0005 1-acylglycerol-3P-hexacosa + 0.0005 1-acylglycerol-3P-hexecose + 0.0005 1-acylglycerol-3P-laur + 0.2479 1-acylglycerol-3P-lin + 0.0047 1-acylglycerol-3P-linolen + 0.0054 1-acylglycerol-3P-myrist + 0.0005 1-acylglycerol-3P-nanode + 0.1143 1-acylglycerol-3P-ol + 0.2781 1-acylglycerol-3P-palm + 0.0005 1-acylglycerol-3P-palmn + 0.0005 1-acylglycerol-3P-pentade + 0.1271 1-acylglycerol-3P-stea + 0.0005 1-acylglycerol-3P-tetraco + 0.0005 1-acylglycerol-3P-trico + 0.0005 1-acylglycerol-3P-tridec <-> 1-acylglycerol-3P-LD-PC pool  (cytosol)

Subsystem: Pool reactions